Pyruvate metabolism in Treponema denticola ATCC 33520
Subsystem of AGORA2 Treponema denticola ATCC 33520, a genome-scale metabolic model of Treponema denticola ATCC 33520, version 2.01. It holds 14 reactions and 12 genes.

1. aldehyde dehydrogenase (aminoacetaldehyde, nad[c]), EC 1.2.1.3
   Aminoacetaldehyde + H2O + NAD+ ⇌ Glycine + 2 H+ + NADH  (cytosol)
   Genes: HMPREF9722_RS04210
   MetaNetX MNXR27865

2. acetaldehyde dehydrogenase (acetylating), EC 1.2.1.10
   Acetaldehyde + CoA + NAD+ ⇌ Acetyl-CoA + H+ + NADH  (cytosol)
   MetaNetX MNXR353

3. Acetyl-CoA:carbon-dioxide ligase (ADP-forming), EC 6.4.1.2
   Acetyl-CoA + Carboxybiotin-carboxyl-carrier protein → Holocarboxylase (biotin covalent bound to Lys residue of apoC) + Malonyl-CoA  (cytosol)
   Genes: HMPREF9722_RS13220 and HMPREF9722_RS13225
   MetaNetX MNXR48676

4. Pyruvate-flavodoxin oxidoreductase (EC 1.2.7.-), EC 1.2.7.1
   Acetyl-CoA + CO2 + Reduced ferredoxin ⇌ CoA + Oxidized ferredoxin + H+ + Pyruvate  (cytosol)
   Genes: HMPREF9722_RS05620 or HMPREF9722_RS12620
   MetaNetX MNXR84837

5. D-Lactate Dehydrogenase, EC 1.1.1.28
   D-lactate + NAD+ ⇌ H+ + NADH + Pyruvate  (cytosol)
   Rhea 16372; KEGG R00704; MetaNetX MNXR101037

6. pyruvate formate lyase, EC 2.3.1.54
   CoA + Pyruvate → Acetyl-CoA + Formate  (cytosol)
   Genes: HMPREF9722_RS00245
   MetaNetX MNXR4175

7. phosphotransacetylase, EC 2.3.1.8
   Acetyl-CoA + phosphate ⇌ Acetyl phosphate + CoA  (cytosol)
   Genes: HMPREF9722_RS02730
   MetaNetX MNXR4502

8. acetate kinase, EC 2.7.2.1
   Acetate + ATP ⇌ Acetyl phosphate + ADP  (cytosol)
   Genes: HMPREF9722_RS11410
   MetaNetX MNXR390

9. acylphosphatase (2), EC 3.6.1.7
   Acetyl phosphate + H2O → Acetate + H+ + phosphate  (cytosol)
   Genes: HMPREF9722_RS12050
   MetaNetX MNXR461

10. alcohol dehydrogenase (butanol), EC 1.1.1.-
   butanol + NAD+ ⇌ Butanal + H+ + NADH  (cytosol)
   Genes: HMPREF9722_RS06900 and unknown gene
   MetaNetX MNXR15352

11. L-Lactate dehydrogenase, irreversible
   2 Ferricytochrome c + L-lactate → 2 Ferrocytochrome C + 2 H+ + Pyruvate  (cytosol)
   Genes: HMPREF9722_RS01155

12. L-Lactate dehydrogenase (ubiquinone), EC 1.1.2.3
   L-lactate + Ubiquinone-8 → Pyruvate + Ubiquinol-8  (cytosol)
   Genes: HMPREF9722_RS01155
   MetaNetX MNXR55668

13. L-Lactate dehydrogenase (menaquinone), EC 1.1.2.3
   L-lactate + Menaquinone 8 → Menaquinol 8 + Pyruvate  (cytosol)
   Genes: HMPREF9722_RS01155
   MetaNetX MNXR69304

14. Malic Enzyme (NADP), EC 1.1.1.40
   L-malate + NADP+ → CO2 + NADPH + Pyruvate  (cytosol)
   Genes: HMPREF9722_RS04505
   Rhea 18256; KEGG R00216; MetaNetX MNXR101443

Genes: HMPREF9722_RS04210, HMPREF9722_RS13220, HMPREF9722_RS13225, HMPREF9722_RS11410, HMPREF9722_RS12050, HMPREF9722_RS06900, HMPREF9722_RS01155, HMPREF9722_RS04505, HMPREF9722_RS00245, HMPREF9722_RS05620, HMPREF9722_RS12620, HMPREF9722_RS02730